S1SBMLmodel (Benjamin-Reyes-S/MitoCore-curation-workflow): genome-scale metabolic model of Homo sapiens
File Mitocore_Preliminary_uncalibrated.xml in the GitHub repository Benjamin-Reyes-S/MitoCore-curation-workflow.
This metabolic network is based on Recon 2 identifiers (https: //vmh.uni.lu). KEGG Ids can be found in the annotation.

The model has 1015 reactions, 685 metabolites and 390 genes. Metabolites by compartment: sMOMENT 241, cytosol 197, mitochondrion 175, external 70, extracellular space 1, autoPACMEN 1.

Subsystems (reactions, genes):
- Exchange and demand reactions: 313, 0
- FA synthesis - cytosolic: 55, 3
- Mitochondrial transporters - characterised: 53, 16
- FA metabolism: 39, 9
- Mitochondrial transporters - uncharacterised: 24, 0
- Glycolysis/gluconeogenesis: 23, 13
- Boundary Conditions - Misc: 19, 0
- Boundary Conditions - Biomarkers: 17, 0
- Cardiolipin synthesis: 16, 10
- TCA cycle: 16, 17
- Cytosolic misc: 15, 14
- Carnitine shuttle: 15, 12
- TCA cycle periphery: 14, 10
- Pentose phosphate pathway: 14, 7
- Folate mitochondrial: 13, 5
- Tryptophan Metabolism: 12, 8
- Folate cytosolic: 12, 5
- Haem Synthesis: 12, 8
- Valine degradation: 12, 10
- Alcohol metabolism: 11, 10
- Mitochondrial transport - diffusion / artificial: 11, 0
- Boundary conditions - nonessential amino acids: 11, 0
- Arginine degradation: 10, 8
- Boundary conditions - core: 10, 0
- Fatty acid elongation in mitochondria: 10, 2
- Cysteine degradation II: 10, 4
- Malate aspartate shuttle: 9, 6
- Lysine degradation (L-pipecolate pathway): 9, 4
- Serine and glycine biosynthesis: 9, 5
- Glycine degradation: 9, 6
- Boundary conditions - essential amino acids: 9, 0
- Isoleucine degradation: 8, 9
- Lysine degradation (saccharopine pathway): 8, 3
- Propanoate metabolism: 7, 6
- Methionine degradation: 7, 6
- Tyrosine degradation: 7, 6
- Leucine degradation: 7, 9
- Ornithine degradation (cytosolic): 6, 4
- ROS defense: 6, 5
- Glycine cleavage system (GCS): 6, 3
- Electron transport chain CV: 6, 18
- Proline synthesis: 5, 2
- Histidine degradation: 5, 4
- Urea Cycle: 5, 4
- Boundary conditions - alternative fuels: 5, 0
- Glycerol phosphate shuttle: 5, 3
- Cysteine degradation I: 4, 3
- GABA shunt: 4, 3
- Beta-alanine degradation: 4, 2
- Purine Nucleotide Cycle: 4, 4
- Glycolysis: 4, 6
- Glutamate degradation/synthesis: 4, 2
- Haem Degradation: 4, 4
- Creatine ATP buffer: 4, 3
- Reductive carboxylation: 4, 2
- Ketone bodies - degradation: 4, 2
- Gluconeogenesis: 3, 4
- Propanoate synthesis: 3, 2
- Methionine and Serine degradation: 3, 2
- Phenylalanine degradation: 3, 2
- Mitochondrial transport - lipids: 3, 13
- Boundary Conditions - Lipids: 3, 0
- Threonine and Methionine degradation: 3, 5
- Threonine degradation: 2, 2
- Citrulline biosynthesis: 2, 2
- NOS Signalling: 2, 1
- Glutathione degradation: 2, 3
- Tryptophan / Lysine Metabolism: 2, 4
- Glutamate degradation/synthesis - cytosolic: 2, 1
- Glutamine degradation: 2, 2
- Glutamine degradation - cytosolic: 2, 2
- Glutathione synthesis: 2, 2
- Ornithine degradation: 2, 1
- Electron transport chain CI: 2, 45
- Electron transport chain CII: 2, 3
- Electron transport chain CIII: 2, 11
- FA and ketone body metabolism / Ketogenesis: 2, 1
- Objective Function - ATP: 1, 0
- Objective Function - Heme: 1, 0
- Objective Function - Lipid synthesis: 1, 0
- Objective Function - Protein Synthesis: 1, 0
- Reductive carboxylation / Acetyl-CoA production for biosynthesis: 1, 1
- Butanoate metabolism: 1, 2
- Ketogenesis: 1, 1
- Cysteine degradation III: 1, 1
- Proline degradation: 1, 1
- Proline degradation/synthesis: 1, 1
- GABA shunt - transport: 1, 0
- Serine degradation: 1, 3
- Asparagine synthesis: 1, 1
- Asparagine degradation: 1, 1
- Beta-alanine synthesis: 1, 1
- Acetate production: 1, 1
- Reactions with no subsystem: 1, 0
- Electron transport chain CIV: 1, 19
- Ketogenesis / Leucine degradation: 1, 1
- Proline / ornithine degradation: 1, 1
- Glutamine synthesis: 1, 1